Oxidative Phosphorylation in Escherichia coli str. K-12 substr. MG1655
Subsystem of model_red (coltonlloyd/OptAux), a genome-scale metabolic model of Escherichia coli str. K-12 substr. MG1655. It holds 29 reactions and 61 genes.

1. ATP synthase (four protons for one ATP) (periplasm) (ATPS4rpp), EC 3.6.3.14
   4 H+ [periplasm] + ADP [cytosol] + Phosphate [cytosol] <-> H2O [cytosol] + ATP [cytosol] + 3 H+ [cytosol]
   Genes: ((atpF [b3736] and atpE [b3737] and atpB [b3738]) and (atpC [b3731] and atpD [b3732] and atpG [b3733] and atpA [b3734] and atpH [b3735]) and atpI [b3739]) or ((atpF [b3736] and atpE [b3737] and atpB [b3738]) and (atpC [b3731] and atpD [b3732] and atpG [b3733] and atpA [b3734] and atpH [b3735]))

2. Cytochrome oxidase bd (ubiquinol-8: 2 protons) (periplasm) (CYTBDpp)
   0.5 O2 [cytosol] + Ubiquinol-8 [cytosol] + 2 H+ [cytosol] -> H2O [cytosol] + 2 H+ [periplasm] + Ubiquinone-8 [cytosol]
   Genes: (appC [b0978] and appB [b0979]) or (cydA [b0733] and cydB [b0734])

3. Cytochrome oxidase bo3 (ubiquinol-8: 4 protons) (periplasm) (CYTBO3_4pp)
   0.5 O2 [cytosol] + Ubiquinol-8 [cytosol] + 4 H+ [cytosol] -> H2O [cytosol] + 4 H+ [periplasm] + Ubiquinone-8 [cytosol]
   Genes: cyoD [b0429] and cyoC [b0430] and cyoB [b0431] and cyoA [b0432]

4. Formate dehydrogenase (quinone-8) (periplasm) (FDH4pp)
   Formate [periplasm] + 2 H+ [cytosol] + Ubiquinone-8 [cytosol] -> H+ [periplasm] + CO2 [periplasm] + Ubiquinol-8 [cytosol]
   Genes: (fdoI [b3892] and fdoH [b3893] and fdoG [b3894]) or (fdnG [b1474] and fdnH [b1475] and fdnI [b1476])

5. Glycerol-3-phosphate dehydrogenase (ubiquinone-8) (G3PD5)
   Glycerol 3-phosphate + Ubiquinone-8 -> Ubiquinol-8 + Dihydroxyacetone phosphate  (cytosol)
   Genes: (glpA [b2241] and glpB [b2242] and glpC [b2243]) or glpD [b3426]

6. Glycerol-3-phosphate dehydrogenase (demethylmenaquinone-8) (G3PD7), EC 1.1.99.5
   Glycerol 3-phosphate + 2-Demethylmenaquinone 8 -> Dihydroxyacetone phosphate + 2-Demethylmenaquinol 8  (cytosol)
   Genes: glpA [b2241] and glpB [b2242] and glpC [b2243]

7. Glucose dehydrogenase (ubiquinone-8 as acceptor) (periplasm) (GLCDpp)
   D-Glucose [periplasm] + H2O [periplasm] + Ubiquinone-8 [cytosol] -> D-Gluconate [periplasm] + H+ [periplasm] + Ubiquinol-8 [cytosol]
   Genes: gcd [b0124] or yliI [b0837]

8. L-Lactate dehydrogenase (ubiquinone) (L_LACD2), EC 1.1.2.3
   L-Lactate + Ubiquinone-8 -> Ubiquinol-8 + Pyruvate  (cytosol)
   Genes: lldD [b3605] or (ykgE [b0306] and ykgF [b0307] and ykgG [b0308])

9. Pyruvate oxidase (POX)
   H2O + Pyruvate + Ubiquinone-8 -> Ubiquinol-8 + Acetate + CO2  (cytosol)
   Genes: poxB [b0871]

10. D-lactate dehydrogenase (LDH_D2)
   D-Lactate + Ubiquinone-8 -> Ubiquinol-8 + Pyruvate  (cytosol)
   Genes: dld [b2133]

11. NADH dehydrogenase (ubiquinone-8 & 3 protons) (periplasm) (NADH16pp), EC 1.6.5.3
   4 H+ [cytosol] + NADH [cytosol] + Ubiquinone-8 [cytosol] -> 3 H+ [periplasm] + Ubiquinol-8 [cytosol] + NAD+ [cytosol]
   Genes: nuoN [b2276] and nuoM [b2277] and nuoL [b2278] and nuoK [b2279] and nuoJ [b2280] and nuoI [b2281] and nuoH [b2282] and nuoG [b2283] and nuoF [b2284] and nuoE [b2285] and nuoC [b2286] and nuoB [b2287] and nuoA [b2288]

12. NADH dehydrogenase (demethylmenaquinone-8 & 3 protons) (periplasm) (NADH18pp), EC 1.6.5.3
   2-Demethylmenaquinone 8 [cytosol] + 4 H+ [cytosol] + NADH [cytosol] -> 3 H+ [periplasm] + 2-Demethylmenaquinol 8 [cytosol] + NAD+ [cytosol]
   Genes: nuoN [b2276] and nuoM [b2277] and nuoL [b2278] and nuoK [b2279] and nuoJ [b2280] and nuoI [b2281] and nuoH [b2282] and nuoG [b2283] and nuoF [b2284] and nuoE [b2285] and nuoC [b2286] and nuoB [b2287] and nuoA [b2288]

13. NADH dehydrogenase (ubiquinone-8 ) (NADH5)
   NADH + H+ + Ubiquinone-8 -> Ubiquinol-8 + NAD+  (cytosol)
   Genes: ndh [b1109]

14. NADH dehydrogenase (demethylmenaquinone-8 & 0 protons) (NADH9)
   H+ + NADH + 2-Demethylmenaquinone 8 -> NAD+ + 2-Demethylmenaquinol 8  (cytosol)
   Genes: ndh [b1109]

15. NADPH Quinone Reductase (Ubiquinone-8) (NADPHQR2)
   NADPH + Ubiquinone-8 + H+ -> Ubiquinol-8 + NADP+  (cytosol)
   Genes: mdaB [b3028]

16. NADPH Quinone Reductase (2-Demethylmenaquinone-8) (NADPHQR4)
   NADPH + H+ + 2-Demethylmenaquinone 8 -> NADP+ + 2-Demethylmenaquinol 8  (cytosol)
   Genes: mdaB [b3028]

17. NAD transhydrogenase (NADTRHD), EC 1.6.1.1, 1.6.1.2, 1.6.1.3
   NADPH + NAD+ -> NADH + NADP+  (cytosol)
   Genes: sthA [b3962] or (pntB [b1602] and pntA [b1603])

18. Polyphosphate kinase (PPK2r)
   Diphosphate + ATP <-> Inorganic triphosphate + ADP  (cytosol)
   Genes: ppk [b2501]

19. Polyphosphate kinase (PPKr)
   Phosphate + ATP <-> Diphosphate + ADP  (cytosol)
   Genes: ppk [b2501]

20. Succinate dehydrogenase (irreversible) (SUCDi)
   Succinate + Ubiquinone-8 -> Ubiquinol-8 + Fumarate  (cytosol)
   Genes: sdhC [b0721] and sdhD [b0722] and sdhA [b0723] and sdhB [b0724]

21. NAD(P) transhydrogenase (periplasm) (THD2pp), EC 1.6.1.1
   NADP+ [cytosol] + 2 H+ [periplasm] + NADH [cytosol] -> NADPH [cytosol] + 2 H+ [cytosol] + NAD+ [cytosol]
   Genes: pntB [b1602] and pntA [b1603]

22. Thioredoxin reductase (NADPH) (TRDR), EC 1.6.4.5, 1.8.1.9
   Oxidized thioredoxin + NADPH + H+ -> NADP+ + Reduced thioredoxin  (cytosol)
   Genes: (trxA [b3781] and trxB [b0888]) or (trxB [b0888] and trxC [b2582])

23. Cytochrome oxidase bd (menaquinol-8: 2 protons) (periplasm) (CYTBD2pp)
   0.5 O2 [cytosol] + 2 H+ [cytosol] + Menaquinol 8 [cytosol] -> H2O [cytosol] + Menaquinone 8 [cytosol] + 2 H+ [periplasm]
   Genes: appC [b0978] and appB [b0979]

24. Formate Dehydrogenase (menaquinone-8) (periplasm) (FDH5pp)
   Menaquinone 8 [cytosol] + Formate [periplasm] + 2 H+ [cytosol] -> H+ [periplasm] + CO2 [periplasm] + Menaquinol 8 [cytosol]
   Genes: (fdnG [b1474] and fdnH [b1475] and fdnI [b1476]) or (fdoI [b3892] and fdoH [b3893] and fdoG [b3894])

25. Glycerol-3-phosphate dehydrogenase (menaquinone-8) (G3PD6)
   Glycerol 3-phosphate + Menaquinone 8 -> Dihydroxyacetone phosphate + Menaquinol 8  (cytosol)
   Genes: glpA [b2241] and glpB [b2242] and glpC [b2243]

26. L-Lactate dehydrogenase (menaquinone) (L_LACD3), EC 1.1.2.3
   Menaquinone 8 + L-Lactate -> Pyruvate + Menaquinol 8  (cytosol)
   Genes: lldD [b3605] or (ykgE [b0306] and ykgF [b0307] and ykgG [b0308])

27. NADH dehydrogenase (menaquinone-8 & 0 protons) (NADH10)
   NADH + Menaquinone 8 + H+ -> NAD+ + Menaquinol 8  (cytosol)
   Genes: ndh [b1109]

28. NADH dehydrogenase (menaquinone-8 & 3 protons) (periplasm) (NADH17pp), EC 1.6.5.3
   Menaquinone 8 [cytosol] + 4 H+ [cytosol] + NADH [cytosol] -> 3 H+ [periplasm] + NAD+ [cytosol] + Menaquinol 8 [cytosol]
   Genes: nuoN [b2276] and nuoM [b2277] and nuoL [b2278] and nuoK [b2279] and nuoJ [b2280] and nuoI [b2281] and nuoH [b2282] and nuoG [b2283] and nuoF [b2284] and nuoE [b2285] and nuoC [b2286] and nuoB [b2287] and nuoA [b2288]

29. NADPH Quinone Reductase (Menaquinone-8) (NADPHQR3)
   NADPH + Menaquinone 8 + H+ -> NADP+ + Menaquinol 8  (cytosol)
   Genes: mdaB [b3028]